One subsystem of Path2Models BMID000000141908, a genome-scale metabolic model of Dickeya dadantii (strain 3937): 25 reactions and 8 genes.
The model assigns no subsystems; reactions are grouped by the KEGG pathway of their KEGG reaction, so a group may be only a fragment of its pathway. Arrows are two-way because the pipeline did not curate directions.

1. butanoyl-CoA:acetyl-CoA C-butanoyltransferase, EC 2.3.1.155, 2.3.1.16, 2.3.1.9
   CoA + 3-oxohexanoyl-CoA ⇌ acetyl-CoA(4-) + butanoyl-CoA  (intracellular)
   Genes: Dda3937_02076
   KEGG R01177

2. Hexanoyl-CoA:acetyl-CoA C-acyltransferase, EC 2.3.1.155, 2.3.1.16, 2.3.1.9
   CoA + 3-oxooctanoyl-CoA ⇌ acetyl-CoA(4-) + hexanoyl-CoA  (intracellular)
   Genes: Dda3937_02076
   KEGG R04747

3. Octanoyl-CoA:acetyl-CoA C-acyltransferase, EC 2.3.1.155, 2.3.1.16, 2.3.1.9
   CoA + 3-oxodecanoyl-CoA ⇌ acetyl-CoA(4-) + octanoyl-CoA(4-)  (intracellular)
   Genes: Dda3937_02076
   KEGG R03778

4. Decanoyl-CoA:acetyl-CoA C-acyltransferase, EC 2.3.1.155, 2.3.1.16, 2.3.1.9
   CoA + 3-oxolauroyl-CoA ⇌ acetyl-CoA(4-) + decanoyl-CoA  (intracellular)
   Genes: Dda3937_02076
   KEGG R04742

5. Lauroyl-CoA:acetyl-CoA C-acyltransferase, EC 2.3.1.155, 2.3.1.16, 2.3.1.9
   CoA + 3-oxotetradecanoyl-CoA ⇌ acetyl-CoA(4-) + lauroyl-CoA(4-)  (intracellular)
   Genes: Dda3937_02076
   KEGG R03858

6. myristoyl-CoA:acetylCoA C-myristoyltransferase, EC 2.3.1.155, 2.3.1.16, 2.3.1.9
   CoA + 3-oxopalmitoyl-CoA(4-) ⇌ acetyl-CoA(4-) + myristoyl-CoA(4-)  (intracellular)
   Genes: Dda3937_02076
   KEGG R03991

7. trans-Tetradec-2-enoyl-CoA reductase, EC 1.3.1.38, 1.3.1.8
   H(+) + NADPH + trans-tetradec-2-enoyl-CoA ⇌ myristoyl-CoA(4-) + NADP(+)  (intracellular)
   Genes: Dda3937_00926
   KEGG R03989

8. hexadecanoyl-CoA:NADP+ trans-2-oxidoreductase, EC 1.3.1.38, 1.3.1.8
   H(+) + (E)-hexadec-2-enoyl-CoA + NADPH ⇌ NADP(+) + palmitoyl-CoA  (intracellular)
   Genes: Dda3937_00926
   KEGG R01278

9. trans-Dodec-2-enoyl-CoA reductase, EC 1.3.1.38, 1.3.1.8
   H(+) + NADPH + trans-dodec-2-enoyl-CoA(4-) ⇌ lauroyl-CoA(4-) + NADP(+)  (intracellular)
   Genes: Dda3937_00926
   KEGG R03856

10. trans-Dec-2-enoyl-CoA reductase, EC 1.3.1.38, 1.3.1.8
   H(+) + trans-dec-2-enoyl-CoA + NADPH ⇌ decanoyl-CoA + NADP(+)  (intracellular)
   Genes: Dda3937_00926
   KEGG R04753

11. trans-Oct-2-enoyl-CoA reductase, EC 1.3.1.38, 1.3.1.8
   H(+) + NADPH + trans-oct-2-enoyl-CoA ⇌ octanoyl-CoA(4-) + NADP(+)  (intracellular)
   Genes: Dda3937_00926
   KEGG R03776

12. trans-Hex-2-enoyl-CoA reductase, EC 1.3.1.38, 1.3.1.8
   H(+) + NADPH + trans-hex-2-enoyl-CoA ⇌ NADP(+) + hexanoyl-CoA  (intracellular)
   Genes: Dda3937_00926
   KEGG R06985

13. Palmitoyl-CoA hydrolase, EC 3.1.2.2, 3.1.2.22
   H2O + palmitoyl-CoA ⇌ H(+) + palmitate + CoA  (intracellular)
   Genes: Dda3937_00566 or Dda3937_03307 or Dda3937_01790 or Dda3937_02453
   KEGG R01274

14. (S)-hydroxyhexanoyl-CoA:NAD+ oxidoreductase, EC 1.1.1.211, 1.1.1.35
   H(+) + NADH(2-) + 3-oxohexanoyl-CoA ⇌ (S)-3-hydroxyhexanoyl-CoA + NAD(+)  (intracellular)
   Genes: Dda3937_00489 or Dda3937_02077
   KEGG R04748

15. (S)-Hydroxyhexanoyl-CoA hydro-lyase, EC 4.2.1.-, 4.2.1.17, 4.2.1.74
   H2O + trans-hex-2-enoyl-CoA ⇌ (S)-3-hydroxyhexanoyl-CoA  (intracellular)
   Genes: Dda3937_00489 or Dda3937_02077
   KEGG R04749

16. (S)-hydroxyoctanoyl-CoA:NAD+ oxidoreductase, EC 1.1.1.211, 1.1.1.35
   H(+) + NADH(2-) + 3-oxooctanoyl-CoA ⇌ (S)-3-hydroxyoctanoyl-CoA + NAD(+)  (intracellular)
   Genes: Dda3937_00489 or Dda3937_02077
   KEGG R04745

17. (S)-Hydroxyoctanoyl-CoA hydro-lyase, EC 4.2.1.17, 4.2.1.74
   H2O + trans-oct-2-enoyl-CoA ⇌ (S)-3-hydroxyoctanoyl-CoA  (intracellular)
   Genes: Dda3937_00489 or Dda3937_02077
   KEGG R04746

18. (S)-hydroxydecanoyl-CoA:NAD+ oxidoreductase, EC 1.1.1.211, 1.1.1.35
   H(+) + NADH(2-) + 3-oxodecanoyl-CoA ⇌ (S)-3-hydroxydecanoyl-CoA + NAD(+)  (intracellular)
   Genes: Dda3937_00489 or Dda3937_02077
   KEGG R04743

19. (S)-Hydroxydecanoyl-CoA hydro-lyase, EC 4.2.1.17, 4.2.1.74
   H2O + trans-dec-2-enoyl-CoA ⇌ (S)-3-hydroxydecanoyl-CoA  (intracellular)
   Genes: Dda3937_00489 or Dda3937_02077
   KEGG R04744

20. (S)-3-hydroxydodecanoyl-CoA:NAD+ oxidoreductase, EC 1.1.1.211, 1.1.1.35
   H(+) + NADH(2-) + 3-oxolauroyl-CoA ⇌ (S)-3-hydroxylauroyl-CoA + NAD(+)  (intracellular)
   Genes: Dda3937_00489 or Dda3937_02077
   KEGG R04741

21. (S)-3-Hydroxydodecanoyl-CoA hydro-lyase, EC 4.2.1.17, 4.2.1.74
   H2O + trans-dodec-2-enoyl-CoA(4-) ⇌ (S)-3-hydroxylauroyl-CoA  (intracellular)
   Genes: Dda3937_00489 or Dda3937_02077
   KEGG R04170

22. (S)-3-Hydroxytetradecanoyl-CoA:NAD+ oxidoreductase, EC 1.1.1.211, 1.1.1.35
   H(+) + NADH(2-) + 3-oxotetradecanoyl-CoA ⇌ (S)-3-hydroxytetradecanoyl-CoA + NAD(+)  (intracellular)
   Genes: Dda3937_00489 or Dda3937_02077
   KEGG R04739

23. (S)-3-Hydroxytetradecanoyl-CoA hydro-lyase, EC 4.2.1.17, 4.2.1.74
   H2O + trans-tetradec-2-enoyl-CoA ⇌ (S)-3-hydroxytetradecanoyl-CoA  (intracellular)
   Genes: Dda3937_00489 or Dda3937_02077
   KEGG R04740

24. (S)-3-Hydroxyhexadecanoyl-CoA:NAD+ oxidoreductase, EC 1.1.1.211, 1.1.1.35
   H(+) + NADH(2-) + 3-oxopalmitoyl-CoA(4-) ⇌ NAD(+) + (S)-3-hydroxypalmitoyl-CoA  (intracellular)
   Genes: Dda3937_00489 or Dda3937_02077
   KEGG R04737

25. (S)-3-Hydroxyhexadecanoyl-CoA hydro-lyase, EC 4.2.1.17, 4.2.1.74
   H2O + (E)-hexadec-2-enoyl-CoA ⇌ (S)-3-hydroxypalmitoyl-CoA  (intracellular)
   Genes: Dda3937_00489 or Dda3937_02077
   KEGG R04738

Genes: Dda3937_02076, Dda3937_00489, Dda3937_02077, Dda3937_00566, Dda3937_03307, Dda3937_01790, Dda3937_02453, Dda3937_00926

Subsystem: Fatty acid elongation